One subsystem of Lactobacillus sakei strain wikim 22 (Tjmoutinho/Lactobacillus), a genome-scale metabolic model of Latilactobacillus sakei: 11 reactions and 8 genes.
The model file names no subsystems; reactions are grouped by the subsystem or pathway that their identifiers have in BiGG, VMH, KEGG or MetaCyc, so a group may be only a fragment of its pathway.

reaction | equation | compartment | EC | gene rule | PMID
CoA:apo-[acyl-carrier-protein] pantetheinephosphotransferase | CoA + apo-ACP <-> Adenosine 3-5-bisphosphate + ACP | cytosol | 2.7.8.-, 2.7.8.7 | 1599_._17_._peg_._1425 | -
ATP:pantothenate 4'-phosphotransferase | ATP + PAN <-> ADP + H+ + 4-phosphopantothenate | cytosol | 2.7.1.33 | 1599_._17_._peg_._686 or 1599_._17_._peg_._686 | -
(R)-4'-Phosphopantothenate:L-cysteine ligase | CTP + L-Cysteine + 4-phosphopantothenate -> PPi + CMP + 2 H+ + (R)-4'-Phosphopantothenoyl-L-cysteine | cytosol | 6.3.2.5 | 1599_._17_._peg_._1217 or 1599_._17_._peg_._1218 | -
ATP:pantothenate 4'-phosphotransferase | ATP + N-Pantothenoylcysteine <-> ADP + H+ + (R)-4'-Phosphopantothenoyl-L-cysteine | cytosol | 2.7.1.33 | 1599_._17_._peg_._686 | -
N-[(R)-4'-Phosphopantothenoyl]-L-cysteine carboxy-lyase | H+ + (R)-4'-Phosphopantothenoyl-L-cysteine -> CO2 + Phosphopantetheine | cytosol | 4.1.1.36 | (1599_._17_._peg_._1217 or 1599_._17_._peg_._1218) and (1599_._17_._peg_._1217 or 1599_._17_._peg_._1218) | -
ATP:pantetheine-4'-phosphate adenylyltransferase | ATP + Phosphopantetheine <-> PPi + Dephospho-CoA | cytosol | 2.7.7.3 | 1599_._17_._peg_._85 | -
ATP:dephospho-CoA 3'-phosphotransferase | ATP + Dephospho-CoA -> ADP + CoA + H+ | cytosol | 2.7.1.24 | 1599_._17_._peg_._115 | -
ATP:pantothenate 4'-phosphotransferase | ATP + Pantetheine <-> ADP + H+ + Phosphopantetheine | cytosol | 2.7.1.33, 2.7.1.34 | 1599_._17_._peg_._686 | -
(R)-4'-Phosphopantothenate:L-cysteine ligase | ATP + L-Cysteine + 4-phosphopantothenate -> PPi + AMP + 2 H+ + (R)-4'-Phosphopantothenoyl-L-cysteine | cytosol | 6.3.2.5, 6.3.2.51 | 1599_._17_._peg_._1217 or 1599_._17_._peg_._1218 | -
(R)-Pantoate:NADP+ 2-oxidoreductase | NADP + Pantoate <-> NADPH + H+ + 2-Dehydropantoate | cytosol | 1.1.1.169 | 1599_._17_._peg_._14 or 1599_._17_._peg_._14 | -
5,10-Methylenetetrahydrofolate:3-methyl-2-oxobutanoate hydroxymethyltransferase | H2O + 3-Methyl-2-oxobutanoate + 5-10-Methylenetetrahydrofolate <-> Tetrahydrofolate + 2-Dehydropantoate | cytosol | 2.1.2.11 | 1599_._17_._peg_._1192 | -

Subsystem: Pantothenate and CoA biosynthesis